Cysteine and methionine metabolism in Enterococcus faecalis (strain ATCC 700802 / V583)
Subsystem of Path2Models BMID000000141416, a genome-scale metabolic model of Enterococcus faecalis (strain ATCC 700802 / V583). It holds 29 reactions and 35 genes.
The model assigns no subsystems; reactions are grouped by the KEGG pathway of their KEGG reaction, so a group may be only a fragment of its pathway. Arrows are two-way because the pipeline did not curate directions.

reaction | equation | compartment | EC | gene rule | PMID
MNXR861_i: ATP:L-aspartate 4-phosphotransferase | ATP + L-aspartate(1-) <-> 4-phosphonato-L-aspartic acid(2-) + ADP | intracellular | 2.7.2.4 | EF0368 or MetaCyc_GHI1_375_MONOMER | -
MNXR832_i: L-Aspartate-4-semialdehyde:NADP+ oxidoreductase (phosphorylating) | H(+) + 4-phosphonato-L-aspartic acid(2-) + NADPH <-> L-aspartate 4-semialdehyde + NADP(+) + phosphate | intracellular | 1.2.1.11 | EF1183 or MetaCyc_GHI1_1172_MONOMER | -
MNXR3044_i: L-Homoserine:NAD+ oxidoreductase | H(+) + NADH(2-) + L-aspartate 4-semialdehyde <-> L-homoserine zwitterion + NAD(+) | intracellular | 1.1.1.3 | EF2422 | -
MNXR3045_i: L-homoserine:NADP+ oxidoreductase | H(+) + L-aspartate 4-semialdehyde + NADPH <-> L-homoserine zwitterion + NADP(+) | intracellular | 1.1.1.3 | EF2422 or MetaCyc_GHI1_2372_MONOMER | -
MNXR3046_i: Acetyl-CoA:L-homoserine O-acetyltransferase | CoA + O-acetyl-L-homoserine zwitterion <-> acetyl-CoA(4-) + L-homoserine zwitterion | intracellular | 2.3.1.31 | - | -
MNXR4808_i: acetyl-CoA:L-serine O-acetyltransferase | CoA + O-acetyl-L-serine zwitterion <-> acetyl-CoA(4-) + L-serine | intracellular | 2.3.1.30 | EF0044 or MetaCyc_GHI1_41_MONOMER | -
MNXR4815_i: L-Serine hydro-lyase | 2-aminoacrylic acid + H2O <-> L-serine | intracellular | 4.3.1.17 | EF0098 or EF0099 or EF2721 or EF2722 | -
MNXR1363_i: L-serine hydro-lyase (adding homocysteine; L-cystathionine-forming) | H2O + L-cystathionine dizwitterion <-> homocysteine zwitterion + L-serine | intracellular | 4.2.1.22 | MetaCyc_GHI1_296_MONOMER or MetaCyc_GHI1_1570_MONOMER | -
MNXR1361_i: L-cystathionine L-homocysteine-lyase (deaminating; pyruvate-forming) | H2O + L-cystathionine dizwitterion <-> homocysteine zwitterion + NH4(+) + pyruvate | intracellular | 4.4.1.8 | EF0029 or EF0290 or EF2895 or MetaCyc_GHI1_297_MONOMER | -
MNXR4623_i: S-(5-deoxy-D-ribos-5-yl)-L-homocysteine homocysteine-lyase [(4S)-4,5-dihydroxypentan-2,3-dione-forming] | homocysteine zwitterion + (S)-4,5-dihydroxypentane-2,3-dione <-> S-(5-deoxy-D-ribos-5-yl)-L-homocysteine zwitterion | intracellular | 4.4.1.21 | EF1182 or MetaCyc_GHI1_1171_MONOMER | -
MNXR579_i: S-Adenosyl-L-homocysteine homocysteinylribohydrolase | adenine + S-(5-deoxy-D-ribos-5-yl)-L-homocysteine zwitterion <-> S-adenosyl-L-homocysteine + H2O | intracellular | 3.2.2.9 | EF2694 or MetaCyc_GHI1_2634_MONOMER | -
MNXR59724_i: S-Adenosyl-L-methionine:DNA (cytosine-5-)-methyltransferase | H(+) + a DNA 5-methylcytosine + S-adenosyl-L-homocysteine <-> DNA-Cytosines + S-adenosyl-L-methionine | intracellular | 2.1.1.37 | EF2340 | -
MNXR3487_i: ATP:L-methionine S-adenosyltransferase | H2O + ATP + L-methionine zwitterion <-> diphosphate(3-) + S-adenosyl-L-methionine + phosphate | intracellular | 2.5.1.6 | EF0784 or MetaCyc_GHI1_767_MONOMER | -
MNXR30666_i: O-acetyl-L-homoserine:hydrogen sulfide S-(3-amino-3-carboxypropyl)transferase | O-acetyl-L-homoserine zwitterion + hydrogen sulfide <-> homocysteine zwitterion + acetate | intracellular | 2.5.1.49, 4.2.99.10, 4.2.99.8 | MetaCyc_GHI1_401_MONOMER | -
MNXR30965_i: O3-acetyl-L-serine:hydrogen-sulfide 2-amino-2-carboxyethyltransferase | acetate + L-cysteine zwitterion <-> O-acetyl-L-serine zwitterion + hydrogen sulfide | intracellular | 2.5.1.47, 2.5.1.49, 2.5.1.65, 4.2.99.8 | EF0289 or EF1584 or MetaCyc_GHI1_296_MONOMER or MetaCyc_GHI1_1570_MONOMER | -
MNXR1354_i: O3-Acetyl-L-serine acetate-lyase (adding hydrogen sulfide) | H(+) + S-sulfo-L-cysteine + acetate <-> trioxidosulfanidosulfate(1-) + O-acetyl-L-serine zwitterion | intracellular | 2.5.1.47, 2.5.1.48 | MetaCyc_GHI1_296_MONOMER or MetaCyc_GHI1_1570_MONOMER | -
MNXR32753_i: L-Cysteine hydrogen-sulfide-lyase (deaminating; pyruvate-forming) | H2O + L-cysteine zwitterion <-> H(+) + NH4(+) + pyruvate + hydrogen sulfide | intracellular | 4.1.99.1, 4.4.1.1, 4.4.1.8 | EF0029 or EF0290 or EF2895 | -
MNXR1351_i: L-Cystine L-Cysteine-lyase (deaminating) | H2O + L-cystine zwitterion <-> NH4(+) + pyruvate + 3-disulfanyl-L-alanine zwitterion | intracellular | 4.4.1.1, 4.4.1.8 | EF0029 or EF0290 or EF2895 | -
MNXR4845_i: O-Succinyl-L-homoserine succinate-lyase (deaminating; 2-oxobutanoate-forming) | H(+) + H2O + O-succinyl-L-homoserinate(1-) <-> 2 H(+) + NH4(+) + 2-oxobutanoate + succinate(2-) | intracellular | 2.5.1.48, 4.2.99.9 | MetaCyc_GHI1_3199_MONOMER or MetaCyc_GHI1_297_MONOMER | -
MNXR1358_i: L-cystathionine cysteine-lyase (deaminating; 2-oxobutanoate-forming) | H2O + L-cystathionine dizwitterion <-> NH4(+) + 2-oxobutanoate + L-cysteine zwitterion | intracellular | 4.4.1.1 | MetaCyc_GHI1_1570_MONOMER | -
MNXR4843_i: O-Succinyl-L-homoserine succinate-lyase (adding cysteine) | H(+) + succinate(2-) + L-cystathionine dizwitterion <-> L-cysteine zwitterion + O-succinyl-L-homoserinate(1-) | intracellular | 2.5.1.48, 4.2.99.9 | MetaCyc_GHI1_3199_MONOMER or MetaCyc_GHI1_297_MONOMER | -
MNXR3488_i: O-Acetyl-L-homoserine succinate-lyase (adding cysteine) | H(+) + acetate + L-cystathionine dizwitterion <-> L-cysteine zwitterion + O-acetyl-L-homoserine zwitterion | intracellular | 2.5.1.48, 2.5.1.49, 4.2.99.9 | MetaCyc_GHI1_3199_MONOMER | -
MNXR7613_i: 5-Methyltetrahydropteroyltri-L-glutamate:L-homocysteine S-methyltransferase | homocysteine zwitterion + 5-methyltetrahydropteroyltri-L-glutamate(4-) <-> tetrahydropteroyltri-L-glutamate(4-) + L-methionine zwitterion | intracellular | 2.1.1.14 | MetaCyc_GHI1_401_MONOMER | -
MNXR3495_i: 5-Methyltetrahydrofolate:L-homocysteine S-methyltransferase | L-methionine zwitterion + (6S)-5,6,7,8-tetrahydrofolate <-> homocysteine zwitterion + 5-methyltetrahydrofolate(2-) | intracellular | 2.1.1.13, 2.1.1.14 | MetaCyc_GHI1_401_MONOMER | -
MNXR31849_i: 3-Mercaptolactate:NAD+ oxidoreductase | H(+) + NADH(2-) + 3-mercaptopyruvate <-> NAD(+) + 3-Mercaptolactate | intracellular | 1.1.1.27 | EF0255 or EF0641 | -
MNXR55735_i: Methylthioadenosine methylthioribohydrolase | adenine + 5-S-methyl-5-thio-alpha-D-ribofuranose <-> 5'-S-methyl-5'-thioadenosine + H2O | intracellular | 3.2.2.16, 3.2.2.9 | EF2694 or MetaCyc_GHI1_2634_MONOMER | -
MNXR1355_i: 3-Sulfino-L-alanine 4-carboxy-lyase | H(+) + 3-sulfino-L-alanine <-> L-alanine zwitterion + sulfur dioxide | intracellular | 4.1.1.12 | EF1037 | -
MNXR3650_i: 5-Methylthio-5-deoxy-D-ribose-1-phosphate ketol-isomerase | S-methyl-5-thio-alpha-D-ribose 1-phosphate(2-) <-> S-methyl-5-thio-D-ribulose 1-phosphate(2-) | intracellular | 5.3.1.23 | - | -
MNXR31786_i: L-cysteate:2-oxoglutarate aminotransferase | 2-oxoglutarate + L-cysteate(1-) <-> 3-sulfonatopyruvate(2-) + L-glutamate | intracellular | 2.6.1.1 | MetaCyc_GHI1_869_MONOMER or MetaCyc_GHI1_1013_MONOMER or MetaCyc_GHI1_2325_MONOMER | -